Murein Recycling in an organism or community that the file does not name
Subsystem of GCF_001425355 (apachecolab/GEM-Generation-Pipeline), a genome-scale metabolic model of an organism or community that the file does not name. It holds 30 reactions and 20 genes.
The model file names no subsystems; reactions are grouped by the subsystem or pathway that their identifiers have in BiGG, VMH, KEGG or MetaCyc, so a group may be only a fragment of its pathway.

- D-Alanyl-D-alanine + H2O -> 2 D-Alanine in the cytosol. D-alanine-D-alanine dipeptidase (EC 3.4.13.22), encoded by WP_055983438.1.
- L-alanine-D-glutamate <-> L-alanine-L-glutamate in the cytosol. L-alanyl-gamma-glutamate epimerase (EC 5.1.1.20), encoded by WP_055986385.1.
- L-alanine-L-glutamate + H2O -> L-Alanine + L-Glutamate in the cytosol. L-alanyl-gamma-L-glutamate peptidase (EC 3.4.13.18), encoded by WP_055982721.1 or WP_055987346.1.
- H2O + Two disacharide linked murein units, pentapeptide crosslinked tetrapeptide (A2pm->D-ala) (middle of chain) -> Two linked disacharide pentapeptide and tetrapeptide murein units (uncrosslinked, middle of chain) in the periplasm. Murein D,D-endopeptidase (murein5px4p) (periplasm), encoded by WP_055980938.1 or WP_055981381.1 or WP_055982495.1 or WP_055984972.1 or WP_055985384.1 or WP_055986543.1.
- H2O + Three disacharide linked murein units (tetrapeptide crosslinked tetrapeptide (A2pm->D-ala) & tetrapeptide corsslinked tetrapeptide (A2pm->D-ala)) (middle of chain) -> Three disacharide linked murein units (tetrapeptide crosslinked tetrapeptide (A2pm->D-ala), one uncrosslinked tetrapaptide) (middle of chain) in the periplasm. Murein D,D-endopeptidase (murein4px4px4p) (periplasm), encoded by WP_055980938.1 or WP_055981381.1 or WP_055982495.1 or WP_055984972.1 or WP_055985384.1 or WP_055986543.1.
- Three disacharide linked murein units (tetrapeptide crosslinked tetrapeptide (A2pm->D-ala), one uncrosslinked tetrapaptide) (middle of chain) -> N-Acetyl-D-glucosamine(anhydrous)N-Acetylmuramyl-tetrapeptide + Two disacharide linked murein units, tetrapeptide corsslinked tetrapeptide (A2pm->D-ala) (middle of chain) in the periplasm. Murein lytic transglycosylase (murein4px4p4p) (periplasm), encoded by WP_055982826.1.
- N-Acetyl-D-glucosamine(anhydrous)N-Acetylmuramyl-tetrapeptide + H2O -> L-alanine-D-glutamate-meso-2,6-diaminoheptanedioate-D-alanine + N-Acetyl-D-glucosamine(anhydrous)N-Acetylmuramic acid in the periplasm. N-Acetyl-D-glucosamine(anhydrous)N-Acetylmuramyl-tetrapeptide amidase (periplasm), encoded by WP_055982892.1 or WP_055984489.1 or WP_055987553.1.
- L-alanine-D-glutamate-meso-2,6-diaminoheptanedioate-D-alanine + H2O -> L-alanine-D-glutamate-meso-2,6-diaminoheptanedioate + D-Alanine in the periplasm. Tetrapeptide L,D-carboxypeptidase (periplasm), encoded by WP_055985384.1.
- N-Acetyl-D-glucosamine(anhydrous)N-Acetylmuramyl-tetrapeptide + H2O -> D-Alanine + N-Acetyl-D-glucosamine(anhydrous)N-Acetylmuramyl-tripeptide in the periplasm. N-Acetyl-D-glucosamine(anhydrous)N-Acetylmuramyl-tetrapeptide L,D-carboxypeptidase (periplasmic), encoded by WP_055985384.1.
- N-Acetyl-D-glucosamine(anhydrous)N-Acetylmuramyl-tripeptide + H2O -> L-alanine-D-glutamate-meso-2,6-diaminoheptanedioate + N-Acetyl-D-glucosamine(anhydrous)N-Acetylmuramic acid in the periplasm. N-Acetyl-D-glucosamine(anhydrous)N-Acetylmuramyl-tripeptide amidase (periplasm), encoded by WP_055982892.1 or WP_055984489.1 or WP_055987553.1.
- N-Acetyl-D-glucosamine(anhydrous)N-Acetylmuramyl-tripeptide [periplasm] + H+ [periplasm] -> N-Acetyl-D-glucosamine(anhydrous)N-Acetylmuramyl-tripeptide [cytosol] + H+ [cytosol]. GlcNAc-anhMurNAc tripeptide transport in via proton symport (periplasm), no gene assigned.
- N-Acetyl-D-glucosamine(anhydrous)N-Acetylmuramyl-tripeptide + H2O -> L-alanine-D-glutamate-meso-2,6-diaminoheptanedioate + N-Acetyl-D-glucosamine(anhydrous)N-Acetylmuramic acid in the cytosol. N-Acetyl-D-glucosamine(anhydrous)N-Acetylmuramyl-tripeptide amidase, encoded by WP_055984489.1.
- L-alanine-D-glutamate-meso-2,6-diaminoheptanedioate + ATP + UDP-N-acetylmuramate -> ADP + H+ + Phosphate + UDP-N-acetylmuramoyl-L-alanyl-D-gamma-glutamyl-meso-2,6-diaminopimelate in the cytosol. UDP-N-acetylmuramate:L-alanyl-gamma-D-glutamyl-meso-diaminopimelate ligase, encoded by WP_055982792.1.
- N-Acetyl-D-glucosamine(anhydrous)N-Acetylmuramic acid + H2O -> N-Acetyl-D-glucosamine + 1,6-anhydrous-N-Acetylmuramate in the cytosol. N-Acetyl-D-glucosamine(anhydrous)N-Acetylmuramyl beta -1,4-N-acetylglucosaminidase, no gene assigned.
- N-Acetyl-D-glucosamine + ATP -> N-Acetyl-D-glucosamine 6-phosphate + ADP + H+ in the cytosol. N-acetylglucosamine kinase (EC 2.7.1.59), no gene assigned.
- 1,6-anhydrous-N-Acetylmuramate + ATP + H2O -> N-acetylmuramate 6-phosphate + ADP + H+ in the cytosol. 1,6-anhydrous-N-Acetylmuramate kinase, encoded by WP_055980834.1.
- N-Acetyl-D-glucosamine(anhydrous)N-Acetylmuramyl-tripeptide + H2O -> N-Acetyl-D-glucosamine + 1,6-anhydrous-N-Acetylmuramyl-tripeptide in the cytosol. N-Acetyl-D-glucosamine(anhydrous)N-Acetylmuramyl-tripeptide beta -1,4-N-acetylglucosaminidase, no gene assigned.
- 1,6-anhydrous-N-Acetylmuramyl-tripeptide + H2O -> L-alanine-D-glutamate-meso-2,6-diaminoheptanedioate + 1,6-anhydrous-N-Acetylmuramate in the cytosol. Anhydrous-N-Acetylmuramyl-tripeptide amidase, encoded by WP_055984489.1.
- N-Acetyl-D-glucosamine(anhydrous)N-Acetylmuramyl-tetrapeptide [periplasm] + H+ [periplasm] -> N-Acetyl-D-glucosamine(anhydrous)N-Acetylmuramyl-tetrapeptide [cytosol] + H+ [cytosol]. GlcNAc-anhMurNAc tetrapeptide transport in via proton symport (periplasm), no gene assigned.
- N-Acetyl-D-glucosamine(anhydrous)N-Acetylmuramyl-tetrapeptide + H2O -> L-alanine-D-glutamate-meso-2,6-diaminoheptanedioate-D-alanine + N-Acetyl-D-glucosamine(anhydrous)N-Acetylmuramic acid in the cytosol. N-Acetyl-D-glucosamine(anhydrous)N-Acetylmuramyl-tetrapeptide amidase, encoded by WP_055984489.1.
- L-alanine-D-glutamate-meso-2,6-diaminoheptanedioate-D-alanine + ATP + UDP-N-acetylmuramate -> ADP + H+ + Phosphate + UDP-N-acetylmuramoyl-L-alanyl-D-gamma-glutamyl-meso-2,6-diaminopimelate-D-alanine in the cytosol. UDP-N-acetylmuramate:L-alanyl-gamma-D-glutamyl-meso-diaminopimelate-D-alanine ligase, encoded by WP_055982792.1.
- H2O + UDP-N-acetylmuramoyl-L-alanyl-D-gamma-glutamyl-meso-2,6-diaminopimelate-D-alanine -> D-Alanine + UDP-N-acetylmuramoyl-L-alanyl-D-gamma-glutamyl-meso-2,6-diaminopimelate in the cytosol. UDP-N-acetylmuramoyl-L-alanyl-D-gamma-glutamyl-meso-2,6-diaminopimelate-D-alanine L,D-carboxypeptidase, no gene assigned.
- N-Acetyl-D-glucosamine(anhydrous)N-Acetylmuramyl-tetrapeptide + H2O -> N-Acetyl-D-glucosamine + 1,6-anhydrous-N-Acetylmuramyl-tetrapeptide in the cytosol. N-Acetyl-D-glucosamine(anhydrous)N-Acetylmuramyl-tetrapeptide beta -1,4-N-acetylglucosaminidase, no gene assigned.
- 1,6-anhydrous-N-Acetylmuramyl-tetrapeptide + H2O -> L-alanine-D-glutamate-meso-2,6-diaminoheptanedioate-D-alanine + 1,6-anhydrous-N-Acetylmuramate in the cytosol. Anhydrous-N-Acetylmuramyl-tetrapeptide amidase, encoded by WP_055984489.1.
- H2O + Two disacharide linked murein units, tetrapeptide corsslinked tetrapeptide (A2pm->D-ala) (middle of chain) -> Two linked disacharide tetrapeptide murein units (uncrosslinked, middle of chain) in the periplasm. Murein D,D-endopeptidase (murein4px4p) (periplasm), encoded by WP_055980938.1 or WP_055981381.1 or WP_055982495.1 or WP_055984972.1 or WP_055985384.1 or WP_055986543.1.
- Two linked disacharide tetrapeptide murein units (uncrosslinked, middle of chain) -> 2 N-Acetyl-D-glucosamine(anhydrous)N-Acetylmuramyl-tetrapeptide in the periplasm. Murein lytic transglycosylase (murein4p4p) (periplasm), encoded by WP_055982826.1.
- H2O + Two disacharide linked murein units, tripeptide crosslinked tripeptide (A2pm->A2pm) (middle of chain) -> Two linked disacharide tripeptide murein units (uncrosslinked, middle of chain) in the periplasm. Murein L,D-endopeptidase (murein3px3p) (periplasm), encoded by WP_055982495.1 or WP_055982734.1 or WP_055984267.1 or WP_055986400.1 or WP_055986660.1.
- Two linked disacharide tripeptide murein units (uncrosslinked, middle of chain) -> 2 N-Acetyl-D-glucosamine(anhydrous)N-Acetylmuramyl-tripeptide in the periplasm. Murein lytic transglycosylase (murein3p3p) (periplasm), encoded by WP_055982826.1.
- H2O + Two disacharide linked murein units, pentapeptide corsslinked tripeptide (A2pm->A2pm) (middle of chain) -> Two linked disacharide pentapeptide and tripeptide murein units (uncrosslinked, middle of chain) in the periplasm. Murein L,D-endopeptidase (murein5px3p) (periplasm), encoded by WP_055982495.1 or WP_055982734.1 or WP_055984267.1 or WP_055986400.1 or WP_055986660.1.
- Two linked disacharide tetrapeptide and tripeptide murein units (uncrosslinked, middle of chain) -> N-Acetyl-D-glucosamine(anhydrous)N-Acetylmuramyl-tripeptide + N-Acetyl-D-glucosamine(anhydrous)N-Acetylmuramyl-tetrapeptide in the periplasm. Murein lytic transglycosylase (murein4p3p) (periplasm), encoded by WP_055982826.1.

Genes: WP_055985384.1, WP_055984489.1, WP_055982892.1, WP_055987553.1, WP_055983438.1, WP_055986385.1, WP_055980834.1, WP_055982721.1, WP_055987346.1, WP_055980938.1, WP_055981381.1, WP_055982495.1, WP_055984972.1, WP_055986543.1, WP_055982734.1, WP_055984267.1, WP_055986400.1, WP_055986660.1, WP_055982826.1, WP_055982792.1